Vitamin B6 metabolism in Streptococcus pyogenes MGAS15252
Subsystem of Path2Models BMID000000140630, a genome-scale metabolic model of Streptococcus pyogenes MGAS15252. It holds 6 reactions and 2 genes.
The model assigns no subsystems; reactions are grouped by the KEGG pathway of their KEGG reaction, so a group may be only a fragment of its pathway. Arrows are two-way because the pipeline did not curate directions.

reaction | equation | compartment | EC | gene rule | PMID
ATP:pyridoxal 5'-phosphotransferase | H(+) + pyridoxamine 5'-phosphate(1-) + ADP ⇌ ATP + pyridoxaminium(1+) | intracellular | 2.7.1.35 | MGAS15252_0920 or MGAS15252_1460 | -
pyridoxamine-5'-phosphate phosphohydrolase | H2O + pyridoxamine 5'-phosphate(1-) ⇌ pyridoxaminium(1+) + phosphate | intracellular | 3.1.3.74 | MGAS15252_0920 or MGAS15252_1460 | -
ATP:pyridoxine 5'-phosphotransferase | H(+) + pyridoxine 5'-phosphate(2-) + ADP ⇌ ATP + pyridoxine | intracellular | 2.7.1.-, 2.7.1.35 | MGAS15252_0920 or MGAS15252_1460 | -
pyridoxine-5'-phosphate phosphohydrolase | H2O + pyridoxine 5'-phosphate(2-) ⇌ pyridoxine + phosphate | intracellular | 3.1.3.74 | MGAS15252_0920 or MGAS15252_1460 | -
ATP:pyridoxal 5'-phosphotransferase | H(+) + pyridoxal 5'-phosphate + ADP ⇌ ATP + pyridoxal | intracellular | 2.7.1.35 | MGAS15252_0920 or MGAS15252_1460 | -
pyridoxal-5'-phosphate phosphohydrolase | pyridoxal + phosphate ⇌ pyridoxal 5'-phosphate + H2O | intracellular | 3.1.3.74 | MGAS15252_0920 or MGAS15252_1460 | -

Genes: MGAS15252_0920, MGAS15252_1460